One subsystem of 1343064.4 (emmamglass/PATHGENN), a genome-scale metabolic model of Staphylococcus aureus subsp. aureus ST772-MRSA-V: 6 reactions and 10 genes.
The model file names no subsystems; reactions are grouped by the subsystem or pathway that their identifiers have in BiGG, VMH, KEGG or MetaCyc, so a group may be only a fragment of its pathway.
Identifiers like sau:SA1924 are KEGG genes, often of other species, which seem to stand in for this genome's matching genes.

1. Aldehyde:NAD+ oxidoreductase, EC 1.2.1.3
   Perillaldehyde + H2O + NAD ⇌ Perillic acid + NADH + 2 H+  (cytosol)
   Genes: sau:SA1924 or sau:SA0162 or sue:SAOV_2023

2. 4-isopropenyl-7-methyloxepan-2-one lactonohydrolase, EC 3.1.1.83
   (4S,7R)-4-Isopropenyl-7-methyl-2-oxo-oxepanone + H2O → (3S)-6-Hydroxy-3-isopropenyl-heptanoate + H+  (cytosol)
   Genes: brev:E7T10_04630 or lmoi:VV02_16325 or lmoi:VV02_08280 or seq:SZO_15360

3. limonene,NADPH:oxygen oxidoreductase, EC 1.14.13.107
   (+)-Limonene + NADPH + O2 + H+ → Limonene oxide + H2O + NADP  (cytosol)
   Genes: mmal:CKJ54_11660 or mmar:MODMU_2453 or sphd:HY78_18285

4. (S)-limonene,NADH:oxygen oxidoreductase, EC 1.14.13.107
   Limonene + NADH + O2 + H+ → (4S)-Limonene-1,2-epoxide + H2O + NAD  (cytosol)
   Genes: mmal:CKJ54_11660 or mmar:MODMU_2453 or sphd:HY78_18285

5. Limonene 1,2-Monooxygenase, EC 1.14.13.107
   NADH + O2 + H+ + (+)-Limonene → H2O + NAD + Limonene oxide  (cytosol)
   Genes: mmal:CKJ54_11660 or mmar:MODMU_2453 or sphd:HY78_18285

6. (S)-limonene,NADPH:oxygen oxidoreductase, EC 1.14.13.107
   NADPH + O2 + H+ + Limonene → H2O + NADP + (4S)-Limonene-1,2-epoxide  (cytosol)
   Genes: mmal:CKJ54_11660 or mmar:MODMU_2453 or sphd:HY78_18285

Subsystem: Limonene and pinene degradation